EMBL GEMs Bacillus megaterium MSP20 1: Cell Envelope Biosynthesis
Organism: Bacillus megaterium MSP20 1
82 reactions and 36 genes.
The model file names no subsystems; reactions are grouped by the subsystem or pathway that their identifiers have in BiGG, VMH, KEGG or MetaCyc, so a group may be only a fragment of its pathway.

1. 3-hydroxyacyl-[acyl-carrier-protein] dehydratase (n-C12:0), EC 4.2.1.59
   (R)-3-Hydroxydodecanoyl-[acyl-carrier protein] => H2O + Trans-Dodec-2-enoyl-[acyl-carrier protein]  (cytosol)

2. Enoyl-[acyl-carrier-protein] reductase (NADH) (n-C12:0), EC 2.3.1.-
   H+ + NADH + Trans-Dodec-2-enoyl-[acyl-carrier protein] => Dodecanoyl-ACP (n-C12:0ACP) + NAD+  (cytosol)
   Genes: WP_026679772.1

3. 3-oxoacyl-[acyl-carrier-protein] synthase (n-C14:0), EC 2.3.1.86
   Dodecanoyl-ACP (n-C12:0ACP) + H+ + Malonyl-[acyl-carrier protein] => 3-Oxotetradecanoyl-[acyl-carrier protein] + Acyl carrier protein + CO2  (cytosol)

4. 3-oxoacyl-[acyl-carrier-protein] reductase (n-C14:0), EC 2.3.1.86
   3-Oxotetradecanoyl-[acyl-carrier protein] + H+ + NADPH <=> (R)-3-Hydroxytetradecanoyl-[acyl-carrier protein] + NADP+  (cytosol)
   Genes: WP_026680958.1 or WP_026681646.1 or WP_026681690.1 or WP_026682478.1 or WP_034679438.1

5. 3-hydroxyacyl-[acyl-carrier-protein] dehydratase (n-C14:0), EC 4.2.1.59
   (R)-3-Hydroxytetradecanoyl-[acyl-carrier protein] => H2O + Trans-Tetradec-2-enoyl-[acyl-carrier protein]  (cytosol)

6. Enoyl-[acyl-carrier-protein] reductase (NADH) (n-C14:0), EC 2.3.1.-
   H+ + NADH + Trans-Tetradec-2-enoyl-[acyl-carrier protein] => Myristoyl-ACP (n-C14:0ACP) + NAD+  (cytosol)
   Genes: WP_026679772.1

7. 3-oxoacyl-[acyl-carrier-protein] synthase (n-C16:0), EC 2.3.1.86
   H+ + Malonyl-[acyl-carrier protein] + Myristoyl-ACP (n-C14:0ACP) => 3-Oxohexadecanoyl-[acyl-carrier protein] + Acyl carrier protein + CO2  (cytosol)

8. 3-oxoacyl-[acyl-carrier-protein] reductase (n-C16:0), EC 2.3.1.86
   3-Oxohexadecanoyl-[acyl-carrier protein] + H+ + NADPH <=> R-3-hydroxypalmitoyl-[acyl-carrier protein] + NADP+  (cytosol)
   Genes: WP_026680958.1 or WP_026681646.1 or WP_026681690.1 or WP_026682478.1 or WP_034679438.1

9. 3-hydroxyacyl-[acyl-carrier-protein] dehydratase (n-C16:0), EC 4.2.1.59
   R-3-hydroxypalmitoyl-[acyl-carrier protein] => H2O + Trans-Hexadec-2-enoyl-[acyl-carrier protein]  (cytosol)

10. Enoyl-[acyl-carrier-protein] reductase (NADH) (n-C16:0), EC 1.3.1.9
   H+ + NADH + Trans-Hexadec-2-enoyl-[acyl-carrier protein] => NAD+ + Palmitoyl-ACP (n-C16:0ACP)  (cytosol)
   Genes: WP_026679772.1

11. 3-oxoacyl-[acyl-carrier-protein] synthase (n-C18:0), EC 2.3.1.41
   H+ + Malonyl-[acyl-carrier protein] + Palmitoyl-ACP (n-C16:0ACP) => 3-Oxooctadecanoyl-[acyl-carrier protein] + Acyl carrier protein + CO2  (cytosol)

12. 3-oxoacyl-[acyl-carrier-protein] reductase (n-C18:0), EC 1.1.1.100
   3-Oxooctadecanoyl-[acyl-carrier protein] + H+ + NADPH <=> (R)-3-Hydroxyoctadecanoyl-[acyl-carrier protein] + NADP+  (cytosol)
   Genes: WP_026680958.1 or WP_026681646.1 or WP_026681690.1 or WP_026682478.1 or WP_034679438.1

13. 3-hydroxyacyl-[acyl-carrier-protein] dehydratase (n-C18:0), EC 4.2.1.61
   (R)-3-Hydroxyoctadecanoyl-[acyl-carrier protein] => H2O + Trans-octadec-2-enoyl-[acyl-carrier protein]  (cytosol)

14. Enoyl-[acyl-carrier-protein] reductase (NADH) (n-C18:0), EC 1.3.1.9
   H+ + NADH + Trans-octadec-2-enoyl-[acyl-carrier protein] => NAD+ + Octadecanoyl-ACP (n-C18:0ACP)  (cytosol)
   Genes: WP_026679772.1

15. Acyl-[acyl-carrier-protein] synthetase (n-C14:0), EC 6.2.1.20
   Acyl carrier protein + ATP + Tetradecanoate (n-C14:0) => AMP + Myristoyl-ACP (n-C14:0ACP) + Diphosphate  (cytosol)

16. Acyl-[acyl-carrier-protein] synthetase  (n-C14:1), EC 6.2.1.20
   Acyl carrier protein + ATP + Tetradecenoate (n-C14:1) => AMP + Diphosphate + Cis-tetradec-7-enoyl-[acyl-carrier protein] (n-C14:1)  (cytosol)

17. 3-oxoacyl-[acyl-carrier-protein] synthase (n-C16:1), EC 2.3.1.41
   H+ + Malonyl-[acyl-carrier protein] + Cis-tetradec-7-enoyl-[acyl-carrier protein] (n-C14:1) => 3-oxo-cis-palm-9-eoyl-[acyl-carrier protein] + Acyl carrier protein + CO2  (cytosol)

18. 3-oxoacyl-[acyl-carrier-protein] reductase (n-C16:1), EC 1.1.1.100
   3-oxo-cis-palm-9-eoyl-[acyl-carrier protein] + H+ + NADPH => (R)-3-hydroxy-cis-palm-9-eoyl-[acyl-carrier protein] + NADP+  (cytosol)
   Genes: WP_026680958.1 or WP_026681646.1 or WP_026681690.1 or WP_026682478.1 or WP_034679438.1

19. 3-hydroxyacyl-[acyl-carrier-protein] dehydratase (n-C16:1), EC 4.2.1.61
   (R)-3-hydroxy-cis-palm-9-eoyl-[acyl-carrier protein] => H2O + Trans-3-cis-9-palmitoleoyl-[acyl-carrier protein]  (cytosol)

20. Enoyl-[acyl-carrier-protein] reductase (NADH) (n-C16:1), EC 1.3.1.9
   H+ + NADH + Trans-3-cis-9-palmitoleoyl-[acyl-carrier protein] => Cis-hexadec-9-enoyl-[acyl-carrier protein] (n-C16:1) + NAD+  (cytosol)
   Genes: WP_026679772.1

21. 3-oxoacyl-[acyl-carrier-protein] synthase (n-C18:1), EC 2.3.1.179
   H+ + Cis-hexadec-9-enoyl-[acyl-carrier protein] (n-C16:1) + Malonyl-[acyl-carrier protein] => 3-oxo-cis-vacc-11-enoyl-[acyl-carrier protein] + Acyl carrier protein + CO2  (cytosol)

22. 3-oxoacyl-[acyl-carrier-protein] reductase (n-C18:1), EC 1.1.1.100
   3-oxo-cis-vacc-11-enoyl-[acyl-carrier protein] + H+ + NADPH => (R)-3-hydroxy-cis-vacc-11-enoyl-[acyl-carrier protein] + NADP+  (cytosol)
   Genes: WP_026680958.1 or WP_026681646.1 or WP_026681690.1 or WP_026682478.1 or WP_034679438.1

23. 3-hydroxyacyl-[acyl-carrier-protein] dehydratase (n-C18:1), EC 4.2.1.61
   (R)-3-hydroxy-cis-vacc-11-enoyl-[acyl-carrier protein] => H2O + Trans-3-cis-11-vacceoyl-[acyl-carrier protein]  (cytosol)

24. Enoyl-[acyl-carrier-protein] reductase (NADH) (n-C18:1), EC 1.3.1.9
   H+ + NADH + Trans-3-cis-11-vacceoyl-[acyl-carrier protein] => NAD+ + Cis-octadec-11-enoyl-[acyl-carrier protein] (n-C18:1)  (cytosol)
   Genes: WP_026679772.1

25. Acyl-[acyl-carrier-protein] synthetase  (n-C16:0), EC 6.2.1.20
   Acyl carrier protein + ATP + Hexadecanoate (n-C16:0) => AMP + Palmitoyl-ACP (n-C16:0ACP) + Diphosphate  (cytosol)

26. Acyl-[acyl-carrier-protein] synthetase  (n-C16:1)
   Acyl carrier protein + ATP + Hexadecenoate (n-C16:1) => AMP + Cis-hexadec-9-enoyl-[acyl-carrier protein] (n-C16:1) + Diphosphate  (cytosol)

27. Acyl-[acyl-carrier-protein] synthetase  (n-C18:0), EC 6.2.1.20
   Acyl carrier protein + ATP + Octadecanoate (n-C18:0) => AMP + Octadecanoyl-ACP (n-C18:0ACP) + Diphosphate  (cytosol)

28. Acyl-[acyl-carrier-protein] synthetase  (n-C12:0), EC 6.2.1.
   Acyl carrier protein + ATP + Dodecanoate (n-C12:0) => AMP + Dodecanoyl-ACP (n-C12:0ACP) + Diphosphate  (cytosol)

29. D-alanine-D-alanine ligase (reversible), EC 6.3.2.4
   2 D-Alanine + ATP <=> ADP + D-Alanyl-D-alanine + H+ + Phosphate  (cytosol)
   Genes: WP_026682401.1

30. UDP-N-acetylmuramoyl-L-alanyl-D-glutamyl-meso-2,6-diaminopimeloyl-D-alanyl-D-alanine synthetase, EC 6.3.2.10
   D-Alanyl-D-alanine + ATP + UDP-N-acetylmuramoyl-L-alanyl-D-gamma-glutamyl-meso-2,6-diaminopimelate => ADP + H+ + Phosphate + UDP-N-acetylmuramoyl-L-alanyl-D-glutamyl-meso-2,6-diaminopimeloyl-D-alanyl-D-alanine  (cytosol)
   Genes: WP_026680803.1

31. Phospho-N-acetylmuramoyl-pentapeptide-transferase (meso-2,6-diaminopimelate), EC 2.7.8.13
   Undecaprenyl phosphate + UDP-N-acetylmuramoyl-L-alanyl-D-glutamyl-meso-2,6-diaminopimeloyl-D-alanyl-D-alanine => Undecaprenyl-diphospho-N-acetylmuramoyl-L-alanyl-D-glutamyl-meso-2,6-diaminopimeloyl-D-alanyl-D-alanine + UMP  (cytosol)
   Genes: WP_026680804.1

32. UDP-N-acetylglucosamine-N-acetylmuramyl-(pentapeptide)pyrophosphoryl-undecaprenol N-acetylglucosamine transferase, EC 2.4.1.227
   UDP-N-acetyl-D-glucosamine + Undecaprenyl-diphospho-N-acetylmuramoyl-L-alanyl-D-glutamyl-meso-2,6-diaminopimeloyl-D-alanyl-D-alanine => H+ + Undecaprenyl-diphospho-N-acetylmuramoyl-(N-acetylglucosamine)-L-ala-D-glu-meso-2,6-diaminopimeloyl-D-ala-D-ala + UDP  (cytosol)
   Genes: WP_026679717.1 or WP_026682767.1

33. Ethanolamine ammonia-lyase, EC 4.3.1.7
   Ethanolamine => Acetaldehyde + Ammonium  (cytosol)

34. Fatty-acid-CoA ligase (decanoate transport via vectoral Co-A coupling)
   ATP [cytosol] + CoA [cytosol] + Decanoate (n-C10:0) [periplasm] + H+ [periplasm] => AMP [cytosol] + Decanoyl-CoA (n-C10:0CoA) [cytosol] + H+ [cytosol] + Diphosphate [cytosol]
   Genes: WP_026679623.1 or WP_026682695.1 or WP_026683172.1

35. Fatty-acid-CoA ligase (dodecanoate transport via vectoral Co-A coupling)
   ATP [cytosol] + CoA [cytosol] + Dodecanoate (n-C12:0) [periplasm] + H+ [periplasm] => AMP [cytosol] + Dodecanoyl-CoA (n-C12:0CoA) [cytosol] + H+ [cytosol] + Diphosphate [cytosol]
   Genes: WP_026679623.1 or WP_026682695.1 or WP_026683172.1

36. Fatty-acid-CoA ligase (tetradecanoate transport via vectoral Co-A coupling)
   ATP [cytosol] + CoA [cytosol] + H+ [periplasm] + Tetradecanoate (n-C14:0) [periplasm] => AMP [cytosol] + H+ [cytosol] + Diphosphate [cytosol] + Tetradecanoyl-CoA (n-C14:0CoA) [cytosol]
   Genes: WP_026679623.1 or WP_026682695.1 or WP_026683172.1

37. Fatty-acid-CoA thioesterase (tetradecanoate), EC 3.1.2.2
   H2O + Tetradecanoyl-CoA (n-C14:0CoA) => CoA + H+ + Tetradecanoate (n-C14:0)  (cytosol)
   Genes: WP_026682615.1

38. Fatty-acid-CoA ligase (tetradecenoate transport via vectoral Co-A coupling)
   ATP [cytosol] + CoA [cytosol] + H+ [periplasm] + Tetradecenoate (n-C14:1) [periplasm] => AMP [cytosol] + H+ [cytosol] + Diphosphate [cytosol] + Tetradecenoyl-CoA (n-C14:1CoA) [cytosol]
   Genes: WP_026679623.1 or WP_026682695.1 or WP_026683172.1

39. Fatty-acid-CoA ligase (hexadecanoate transport via vectoral Co-A coupling)
   ATP [cytosol] + CoA [cytosol] + H+ [periplasm] + Hexadecanoate (n-C16:0) [periplasm] => AMP [cytosol] + H+ [cytosol] + Palmitoyl-CoA (n-C16:0CoA) [cytosol] + Diphosphate [cytosol]
   Genes: WP_026679623.1 or WP_026682695.1 or WP_026683172.1

40. Fatty-acid-CoA thioesterase (hexadecanoate), EC 3.1.2.22
   H2O + Palmitoyl-CoA (n-C16:0CoA) => CoA + H+ + Hexadecanoate (n-C16:0)  (cytosol)
   Genes: WP_026682615.1

41. Fatty-acid-CoA ligase (hexadecenoate transport via vectoral Co-A coupling)
   ATP [cytosol] + CoA [cytosol] + H+ [periplasm] + Hexadecenoate (n-C16:1) [periplasm] => AMP [cytosol] + H+ [cytosol] + Hexadecenoyl-CoA (n-C16:1CoA) [cytosol] + Diphosphate [cytosol]
   Genes: WP_026679623.1 or WP_026682695.1 or WP_026683172.1

42. Fatty-acid-CoA thioesterase (hexadecenoate)
   H2O + Hexadecenoyl-CoA (n-C16:1CoA) => CoA + H+ + Hexadecenoate (n-C16:1)  (cytosol)
   Genes: WP_026682615.1

43. Fatty-acid-CoA ligase (octadecanoate transport via vectoral Co-A coupling)
   ATP [cytosol] + CoA [cytosol] + H+ [periplasm] + Octadecanoate (n-C18:0) [periplasm] => AMP [cytosol] + H+ [cytosol] + Diphosphate [cytosol] + Stearoyl-CoA (n-C18:0CoA) [cytosol]
   Genes: WP_026679623.1 or WP_026682695.1 or WP_026683172.1

44. Fatty-acid-CoA thioesterase (octadecanoate), EC 3.1.2.2
   H2O + Stearoyl-CoA (n-C18:0CoA) => CoA + H+ + Octadecanoate (n-C18:0)  (cytosol)

45. Fatty-acid-CoA ligase (octadecenoate transport via vectoral Co-A coupling)
   ATP [cytosol] + CoA [cytosol] + H+ [periplasm] + Octadecenoate (n-C18:1) [periplasm] => AMP [cytosol] + H+ [cytosol] + Octadecenoyl-CoA (n-C18:1CoA) [cytosol] + Diphosphate [cytosol]
   Genes: WP_026679623.1 or WP_026682695.1 or WP_026683172.1

46. Fatty-acid-CoA ligase (hexanoate transport via vectoral Co-A coupling)
   ATP [cytosol] + CoA [cytosol] + H+ [periplasm] + Hexanoate (n-C6:0) [periplasm] => AMP [cytosol] + H+ [cytosol] + Hexanoyl-CoA (n-C6:0CoA) [cytosol] + Diphosphate [cytosol]
   Genes: WP_026679623.1 or WP_026682695.1 or WP_026683172.1

47. Fatty-acid-CoA ligase (octanoate transport via vectoral Co-A coupling)
   ATP [cytosol] + CoA [cytosol] + H+ [periplasm] + Octanoate (n-C8:0) [periplasm] => AMP [cytosol] + H+ [cytosol] + Octanoyl-CoA (n-C8:0CoA) [cytosol] + Diphosphate [cytosol]
   Genes: WP_026679623.1 or WP_026682695.1 or WP_026683172.1

48. Glucosamine-1-phosphate N-acetyltransferase, EC 2.3.1.157
   Acetyl-CoA + D-Glucosamine 1-phosphate => N-Acetyl-D-glucosamine 1-phosphate + CoA + H+  (cytosol)
   Genes: WP_026680176.1 or WP_051388419.1

49. UDP-N-acetylglucosamine diphosphorylase, EC 2.7.7.23
   N-Acetyl-D-glucosamine 1-phosphate + H+ + UTP => Diphosphate + UDP-N-acetyl-D-glucosamine  (cytosol)
   Genes: WP_026680176.1 or WP_051388419.1

50. UDP-N-acetylglucosamine 1-carboxyvinyltransferase, EC 2.5.1.7
   Phosphoenolpyruvate + UDP-N-acetyl-D-glucosamine => Phosphate + UDP-N-acetyl-3-O-(1-carboxyvinyl)-D-glucosamine  (cytosol)
   Genes: WP_026681770.1 or WP_026681800.1

51. UDP-N-acetylenolpyruvoylglucosamine reductase, EC 1.3.1.98
   H+ + NADPH + UDP-N-acetyl-3-O-(1-carboxyvinyl)-D-glucosamine => NADP+ + UDP-N-acetylmuramate  (cytosol)
   Genes: WP_026683112.1

52. UDP-N-acetylmuramoyl-L-alanine synthetase, EC 6.3.2.8
   L-Alanine + ATP + UDP-N-acetylmuramate => ADP + H+ + Phosphate + UDP-N-acetylmuramoyl-L-alanine  (cytosol)

53. UDP-N-acetylmuramoyl-L-alanyl-D-glutamate synthetase, EC 6.3.2.9
   ATP + D-Glutamate + UDP-N-acetylmuramoyl-L-alanine => ADP + H+ + Phosphate + UDP-N-acetylmuramoyl-L-alanyl-D-glutamate  (cytosol)
   Genes: WP_026680805.1

54. UDP-N-acetylmuramoyl-L-alanyl-D-glutamyl-meso-2,6-diaminopimelate synthetase, EC 6.3.2.13
   Meso-2,6-Diaminoheptanedioate + ATP + UDP-N-acetylmuramoyl-L-alanyl-D-glutamate => ADP + H+ + Phosphate + UDP-N-acetylmuramoyl-L-alanyl-D-gamma-glutamyl-meso-2,6-diaminopimelate  (cytosol)
   Genes: WP_026680802.1 or WP_026681223.1

55. Alpha-D-glucose cytidylyltransferase, EC 2.7.7.33
   CTP + D-Glucose 1-phosphate + H+ <=> Diphosphate + CDP-glucose  (cytosol)

56. CDP glucose 4 6 dehydratase, EC 4.2.1.45
   CDP-glucose => H2O + CDP-4-dehydro-6-deoxy-D-glucose  (cytosol)

57. CDP 4 dehydro 6 deoxyglucose reductase
   H+ + NADH + CDP-4-dehydro-6-deoxy-D-glucose => H2O + NAD+ + CDP-4-dehydro-3-6-dideoxy-D-glucose  (cytosol)

58. CDP abequose synthase
   H+ + NADH + CDP-4-dehydro-3-6-dideoxy-D-glucose => NAD+ + CDP-abequose  (cytosol)

59. Glucose-1-phosphate thymidylyltransferase, EC 2.7.7.24
   DTTP + D-Glucose 1-phosphate + H+ => DTDPglucose + Diphosphate  (cytosol)
   Genes: WP_026680104.1

60. DTDPglucose 4,6-dehydratase, EC 4.2.1.46
   DTDPglucose => DTDP-4-dehydro-6-deoxy-D-glucose + H2O  (cytosol)
   Genes: WP_026680105.1

61. DTDP-4-dehydrorhamnose 3,5-epimerase, EC 5.1.3.13
   DTDP-4-dehydro-6-deoxy-D-glucose => DTDP-4-dehydro-6-deoxy-L-mannose  (cytosol)

62. DTDP-4-dehydrorhamnose reductase, EC 1.1.1.133
   DTDP-4-dehydro-6-deoxy-L-mannose + H+ + NADPH => DTDP-L-rhamnose + NADP+  (cytosol)

63. UTP-glucose-1-phosphate uridylyltransferase (irreversible), EC 2.7.7.9
   D-Glucose 1-phosphate + H+ + UTP => Diphosphate + UDPglucose  (cytosol)
   Genes: WP_026680463.1

64. UDPglucose 6-dehydrogenase, EC 1.1.1.22
   H2O + 2 NAD+ + UDPglucose => 3 H+ + 2 NADH + UDP-D-glucuronate  (cytosol)
   Genes: WP_026682483.1

65. Glutamine-fructose-6-phosphate transaminase, EC 2.6.1.16
   D-Fructose 6-phosphate + L-Glutamine => D-Glucosamine 6-phosphate + L-Glutamate  (cytosol)
   Genes: WP_026679700.1 or WP_026682877.1

66. Phosphoglucosamine mutase, EC 5.4.2.10
   D-Glucosamine 1-phosphate <=> D-Glucosamine 6-phosphate  (cytosol)
   Genes: WP_026679759.1

67. Glutamate racemase, EC 5.1.1.3
   D-Glutamate <=> L-Glutamate  (cytosol)
   Genes: WP_026681376.1

68. Mannose-1-phosphate guanylyltransferase (GDP), EC 2.7.7.22
   GDP + H+ + D-Mannose 1-phosphate => GDP-D-mannose + Phosphate  (cytosol)

69. Murein D,D-carboxypeptidase (murein5p3p) (periplasm), EC 3.4.16.4
   H2O + Two linked disacharide pentapeptide and tripeptide murein units (uncrosslinked, middle of chain) => D-Alanine + Two linked disacharide tetrapeptide and tripeptide murein units (uncrosslinked, middle of chain)  (extracellular space)
   Genes: WP_034679009.1

70. Myo-inositol 1-phosphatase, EC 3.1.3.25
   H2O + 1D-myo-Inositol 1-phosphate => Myo-Inositol + Phosphate  (cytosol)
   Genes: WP_026680763.1

71. Murein polymerizing transglycosylase
   2 Undecaprenyl-diphospho-N-acetylmuramoyl-(N-acetylglucosamine)-L-ala-D-glu-meso-2,6-diaminopimeloyl-D-ala-D-ala => 2 H+ + Two linked disacharide pentapeptide murein units (uncrosslinked, middle of chain) + 2 Undecaprenyl diphosphate  (extracellular space)
   Genes: WP_026680986.1

72. Murein crosslinking transpeptidase 1A:(A2pm->D-ala) (periplasm)
   Two linked disacharide pentapeptide murein units (uncrosslinked, middle of chain) => D-Alanine + Two disacharide linked murein units, pentapeptide crosslinked tetrapeptide (A2pm->D-ala) (middle of chain)  (extracellular space)
   Genes: WP_026680986.1

73. Murein D,D-carboxypeptidase (murein5px4p) (periplasm), EC 3.4.16.4
   H2O + Two disacharide linked murein units, pentapeptide crosslinked tetrapeptide (A2pm->D-ala) (middle of chain) => D-Alanine + Two disacharide linked murein units, tetrapeptide corsslinked tetrapeptide (A2pm->D-ala) (middle of chain)  (extracellular space)
   Genes: WP_034679009.1

74. Murein crosslinking transpeptidase 1B:(A2pm->A2pm) (periplasm)
   Two linked disacharide pentapeptide murein units (uncrosslinked, middle of chain) => D-Alanyl-D-alanine + Two disacharide linked murein units, pentapeptide corsslinked tripeptide (A2pm->A2pm) (middle of chain)  (extracellular space)
   Genes: WP_026680986.1

75. Murein D,D-carboxypeptidase (murein5p5p) (periplasm), EC 3.4.16.4
   H2O + Two linked disacharide pentapeptide murein units (uncrosslinked, middle of chain) => D-Alanine + Two linked disacharide pentapeptide and tetrapeptide murein units (uncrosslinked, middle of chain)  (extracellular space)
   Genes: WP_034679009.1

76. Murein D,D-carboxypeptidase (murein5p4p) (periplasm), EC 3.4.16.4
   H2O + Two linked disacharide pentapeptide and tetrapeptide murein units (uncrosslinked, middle of chain) => D-Alanine + Two linked disacharide tetrapeptide murein units (uncrosslinked, middle of chain)  (extracellular space)
   Genes: WP_034679009.1

77. Murein polymerizing transglycosylase 2 (three linked units)
   Two linked disacharide pentapeptide murein units (uncrosslinked, middle of chain) + Undecaprenyl-diphospho-N-acetylmuramoyl-(N-acetylglucosamine)-L-ala-D-glu-meso-2,6-diaminopimeloyl-D-ala-D-ala => H+ + Three linked disacharide pentapeptide murein units (uncrosslinked, middle of chain) + Undecaprenyl diphosphate  (extracellular space)
   Genes: WP_026680986.1

78. Murein crosslinking transpeptidase 1A:(A2pm->D-ala) (periplasm)
   Three linked disacharide pentapeptide murein units (uncrosslinked, middle of chain) => 2 D-Alanine + Three disacharide linked murein units (pentapeptide crosslinked tetrapeptide (A2pm->D-ala) tetrapeptide corsslinked tetrapeptide (A2pm->D-ala)) (middle of chain)  (extracellular space)
   Genes: WP_026680986.1

79. Murein D,D-carboxypeptidase (murein5px4px4p) (periplasm), EC 3.4.16.4
   H2O + Three disacharide linked murein units (pentapeptide crosslinked tetrapeptide (A2pm->D-ala) tetrapeptide corsslinked tetrapeptide (A2pm->D-ala)) (middle of chain) => D-Alanine + Three disacharide linked murein units (tetrapeptide crosslinked tetrapeptide (A2pm->D-ala) & tetrapeptide corsslinked tetrapeptide (A2pm->D-ala)) (middle of chain)  (extracellular space)
   Genes: WP_034679009.1

80. Undecaprenyl-diphosphatase (periplasm)
   H2O + Undecaprenyl diphosphate => H+ + Phosphate + Undecaprenyl phosphate  (extracellular space)
   Genes: WP_026680637.1

81. O-antigen Acetyl-Transferase
   Acetyl-CoA + Undecaprenyl diphosphate galactose-rhamnose-mannose-abequose => CoA + Undecaprenyl diphosphate galactose-rhamnose-mannose-abequose-acetyl  (cytosol)

82. Undecaprenyl-diphosphatase
   H2O + Undecaprenyl diphosphate => H+ + Phosphate + Undecaprenyl phosphate  (cytosol)
   Genes: WP_026680637.1 or WP_026683143.1

Genes: WP_026680958.1, WP_026681646.1, WP_026681690.1, WP_026682478.1, WP_034679438.1, WP_026682401.1, WP_026679772.1, WP_026682615.1, WP_026679623.1, WP_026682695.1, WP_026683172.1, WP_026680176.1, WP_051388419.1, WP_026680104.1, WP_026680463.1, WP_026679700.1, WP_026682877.1, WP_026681376.1, WP_026680986.1, WP_034679009.1, WP_026680763.1, WP_026680804.1, WP_026679759.1, WP_026680105.1, WP_026680802.1, WP_026681223.1, WP_026681770.1, WP_026681800.1, WP_026679717.1, WP_026682767.1, WP_026680805.1, WP_026683112.1, WP_026680637.1, WP_026683143.1, WP_026682483.1, WP_026680803.1